One subsystem of Gut microbiome atlas model msp_1049, a genome-scale metabolic model of [Clostridium] sp. CAG:451 (metagenomic species pangenome msp_1049): 10 reactions.
The model file names no subsystems; reactions are grouped by the subsystem or pathway that their identifiers have in BiGG, VMH, KEGG or MetaCyc, so a group may be only a fragment of its pathway.

reaction | equation | compartment | EC | gene rule | PMID
Acetyl-CoA:carbon-dioxide ligase (ADP-forming) | ATP + Acetyl-CoA + H2CO3 <-> ADP + Phosphate + H+ + Malonyl-CoA | cytosol | 6.4.1.2 | - | -
Palmitate:CoA ligase (AMP-forming) | ATP + CoA + H+ + Palmitate -> PPi + AMP + Palmitoyl-CoA | cytosol | 6.2.1.3 | - | -
(3R)-3-Hydroxypalmitoyl-[acyl-carrier-protein]:NADP+ oxidoreductase | NADPH + H+ + 3-oxohexadecanoyl-acp -> NADP + R-3-hydroxypalmitoyl-acyl-carrierprotein- | cytosol | 1.1.1.100, 2.3.1.85, 2.3.1.86 | - | -
(3R)-3-Hydroxyhexanoyl-[acyl-carrier-protein]:NADP+ oxidoreductase | NADPH + H+ + 3-Oxohexanoyl-[acp] -> NADP + D-3-Hydroxyhexanoyl-[acp] | cytosol | 1.1.1.100, 2.3.1.85, 2.3.1.86 | - | -
(3R)-3-Hydroxydecanoyl-[acyl-carrier-protein]:NADP+ oxidoreductase | NADPH + H+ + 3-oxodecanoyl-acp -> NADP + (R)-3-Hydroxydecanoyl-[acyl-carrier protein] | cytosol | 1.1.1.100, 2.3.1.85, 2.3.1.86 | - | -
(3R)-3-Hydroxybutanoyl-[acyl-carrier protein]:NADP+ oxidoreductase | NADP + (R)-3-Hydroxybutanoyl-[acyl-carrier protein] <-> NADPH + H+ + Acetoacetyl-ACP | cytosol | 1.1.1.100, 2.3.1.85, 2.3.1.86 | - | -
(3R)-3-Hydroxydodecanoyl-[acyl-carrier-protein]:NADP+ oxidoreductase | NADPH + H+ + 3-oxododecanoyl-acp -> NADP + D-3-Hydroxydodecanoyl-[acp] | cytosol | 1.1.1.100, 2.3.1.85, 2.3.1.86 | - | -
(3R)-3-Hydroxyoctanoyl-[acyl-carrier-protein]:NADP+ oxidoreductase | NADPH + H+ + 3-oxooctanoyl-acp -> NADP + (R)-3-Hydroxyoctanoyl-[acyl-carrier protein] | cytosol | 1.1.1.100, 2.3.1.85, 2.3.1.86 | - | -
(3R)-3-Hydroxytetradecanoyl-[acyl-carrier-protein]:NADP+ | NADPH + H+ + 3-oxotetradecanoyl-acp -> NADP + HMA | cytosol | 1.1.1.100, 2.3.1.85, 2.3.1.86 | - | -
3oxoacyl-acp reductase (c18:0) | NADPH + H+ + 3-Oxostearoyl-[acp] -> NADP + 3-Hydroxystearoyl-[acp] | cytosol | 1.1.1.100 | - | -

Subsystem: Fatty acid biosynthesis